One subsystem of lane122s000527_megahit (franciscozorrilla/soil_auxo), a genome-scale metabolic model of an organism or community that the file does not name: 9 reactions and 10 genes.
The model file names no subsystems; reactions are grouped by the subsystem or pathway that their identifiers have in BiGG, VMH, KEGG or MetaCyc, so a group may be only a fragment of its pathway.

reaction | equation | compartment | EC | gene rule | PMID
4-hydroxy-L-threonine aldolase | 4-Hydroxy-L-threonine ⇌ Glycolaldehyde + Glycine | cytosol | - | - | -
Glycine hydroxymethyltransferase, reversible | L-Serine + 5,6,7,8-Tetrahydrofolate ⇌ Glycine + H2O + 5,10-Methylenetetrahydrofolate | cytosol | 2.1.2.1 | k141_24_flag_1_multi_195_0000_len_71800_66 | -
Glycine C-acetyltransferase | Acetyl-CoA + Glycine ⇌ L-2-Amino-3-oxobutanoate + CoA | cytosol | 2.3.1.29, 2.3.1.37 | k141_13_flag_0_multi_197_9492_len_46664_18 | -
D-serine dehydrogenase | NADP+ + D-Serine ⇌ 2-Aminomalonate semialdehyde + H+ + NADPH | cytosol | - | k141_33_flag_1_multi_202_0000_len_348664_137 or k141_51_flag_0_multi_127_9170_len_18509_15 or k141_52_flag_1_multi_166_0000_len_174406_142 | -
L-serine dehydrogenase | NADP+ + L-Serine ⇌ 2-Aminomalonate semialdehyde + H+ + NADPH | cytosol | 1.1.1.276 | k141_33_flag_1_multi_202_0000_len_348664_137 or k141_51_flag_0_multi_127_9170_len_18509_15 or k141_52_flag_1_multi_166_0000_len_174406_142 or k141_58_flag_1_multi_157_0000_len_462605_29 | -
Phosphoglycerate dehydrogenase | 3-Phospho-D-glycerate + NAD+ → 3-Phosphohydroxypyruvate + H+ + NADH | cytosol | 1.1.1.95 | k141_45_flag_1_multi_202_0000_len_102418_62 | -
Phosphoserine transaminase | 3-Phosphohydroxypyruvate + L-Glutamate → 2-Oxoglutarate + O-Phospho-L-serine | cytosol | 2.6.1.52 | k141_9_flag_0_multi_219_9628_len_70833_42 | -
D-serine deaminase | D-Serine → Ammonium + Pyruvate | cytosol | 4.3.1.18 | k141_34_flag_1_multi_208_0000_len_261654_232 | -
L-threonine dehydrogenase | NAD+ + L-Threonine → L-2-Amino-3-oxobutanoate + H+ + NADH | cytosol | 1.1.1.103 | k141_13_flag_0_multi_197_9492_len_46664_16 | -

Genes: k141_33_flag_1_multi_202_0000_len_348664_137, k141_51_flag_0_multi_127_9170_len_18509_15, k141_52_flag_1_multi_166_0000_len_174406_142, k141_24_flag_1_multi_195_0000_len_71800_66, k141_13_flag_0_multi_197_9492_len_46664_18, k141_58_flag_1_multi_157_0000_len_462605_29, k141_45_flag_1_multi_202_0000_len_102418_62, k141_9_flag_0_multi_219_9628_len_70833_42, k141_34_flag_1_multi_208_0000_len_261654_232, k141_13_flag_0_multi_197_9492_len_46664_16

Subsystem: Glycine and Serine Metabolism